O-glycan degradation in Bacillus cereus E33L
Subsystem of AGORA2 Bacillus cereus E33L, a genome-scale metabolic model of Bacillus cereus E33L, version 2.01. It holds 5 reactions and 2 genes.

1. GD1b synthase
   CMP-N-acetyl-beta-neuraminate(2-) + ganglioside GM1 <=> CMP + GD1b + H+  (cytosol)
   Genes: BF28_RS10080

2. GD2 synthase
   N-Acetyl-D-galactosaminyl-1,4-beta-N-acetylneuraminyl-2,3-alpha-D- galactosyl-1,4-beta-D-glucosylceramide + CMP-N-acetyl-beta-neuraminate(2-) <=> CMP + GD2 + H+  (cytosol)
   Genes: BF28_RS10080

3. GQ1 synthase
   CMP-N-acetyl-beta-neuraminate(2-) + GT1a <=> CMP + GQ1 + H+  (cytosol)
   Genes: BF28_RS10080

4. GT1b synthase
   CMP-N-acetyl-beta-neuraminate(2-) + N-acetylneuraminosyl-D-galactosyl-N-acetyl-D-galactosaminyl-(N-acetylneuraminosyl)-D-galactosyl-D-glucosylceramide dianion <=> CMP + GT1b + H+  (cytosol)
   Genes: BF28_RS10080

5. Sialidase, Cytosol (Neu2)
   GT1b + H2O => N-acetylneuraminate + GD1b  (cytosol)
   Genes: BF28_RS26035
   MetaNetX MNXR85310